Glutamate metabolism in an organism or community that the file does not name
Subsystem of SRR9222236.asm1 (Gibbons-Lab/2021_microbiome_course_data), a genome-scale metabolic model of an organism or community that the file does not name. It holds 7 reactions and 13 genes.
The model file names no subsystems; reactions are grouped by the subsystem or pathway that their identifiers have in BiGG, VMH, KEGG or MetaCyc, so a group may be only a fragment of its pathway.

1. Glutaminase (GLUNpp), EC 1.4.1.13, 1.4.7.1, 3.5.1.2, 3.5.1.38, 4.3.3.6, 6.3.4.2, 6.3.5.2, 6.3.5.4, 6.3.5.5
   L-Glutamine + H2O => L-Glutamate + Ammonium  (periplasm)
   Genes: k79_16_100

2. UDP N acetylglucosamine diphosphorylase (UDPACGLP), EC 2.7.7.23
   N-Acetyl-D-glucosamine 1-phosphate + H+ + UTP <=> Diphosphate + UDP-N-acetyl-D-galactosamine  (cytosol)
   Genes: k79_100_18

3. Glutamine synthetase (GLNS), EC 6.3.1.2
   ATP + L-Glutamate + Ammonium => ADP + L-Glutamine + H+ + Phosphate  (cytosol)
   Genes: k79_42_40

4. Glutaminase (GLUN), EC 1.4.1.13, 1.4.7.1, 3.5.1.2, 3.5.1.38, 4.3.3.6, 6.3.4.2, 6.3.5.2, 6.3.5.4, 6.3.5.5
   L-Glutamine + H2O => L-Glutamate + Ammonium  (cytosol)
   Genes: k79_16_100 or k79_24_53 or k79_42_27 or k79_42_28 or k79_42_9 or (k79_126_52 and k79_126_53)

5. Glutamate dehydrogenase (NADP) (GLUDy), EC 1.4.1.13, 1.4.1.3, 1.4.1.4
   L-Glutamate + H2O + Nicotinamide adenine dinucleotide phosphate <=> 2-Oxoglutarate + H+ + Nicotinamide adenine dinucleotide phosphate - reduced + Ammonium  (cytosol)
   Genes: k79_40_13

6. Glutamate synthase  NADH2 (GLUSx), EC 1.4.1.14
   2-Oxoglutarate + L-Glutamine + H+ + Nicotinamide adenine dinucleotide - reduced => 2 L-Glutamate + Nicotinamide adenine dinucleotide  (cytosol)
   Genes: k79_40_13 or k79_83_50 or (k79_16_24 and k79_16_25 and k79_40_13)

7. Glutamate synthase (NADPH) (GLUSy), EC 1.4.1.13
   2-Oxoglutarate + L-Glutamine + H+ + Nicotinamide adenine dinucleotide phosphate - reduced => 2 L-Glutamate + Nicotinamide adenine dinucleotide phosphate  (cytosol)
   Genes: k79_40_13 or k79_83_50